One subsystem of reference_database_900 (csiro/PLUM), a genome-scale metabolic model of Pseudomonas aeruginosa PAO1: 5 reactions.
The model file names no subsystems; reactions are grouped by the subsystem or pathway that their identifiers have in BiGG, VMH, KEGG or MetaCyc, so a group may be only a fragment of its pathway.

1. Glutathione transport via diffusion (extracellular to periplasm)
   Reduced glutathione [extracellular space] => Reduced glutathione [compartment p]

2. N-acetyl-D-galactosamine transport via diffusion (extracellular to periplasm)
   N-Acetyl-D-galactosamine [extracellular space] => N-Acetyl-D-galactosamine [compartment p]

3. L-proline transport via diffusion (extracellular to periplasm)
   L-Proline [extracellular space] => L-Proline [compartment p]

4. D-galactose transport via diffusion (extracellular to periplasm)
   D-Galactose [extracellular space] => D-Galactose [compartment p]

5. DGMP transport via diffusion (extracellular to periplasm)
   DGMP C10H12N5O7P [extracellular space] => DGMP C10H12N5O7P [compartment p]

Subsystem: Transport, Outer Membrane Porin